Methane metabolism in Vibrio cholerae LMA3984-4
Subsystem of Path2Models BMID000000142366, a genome-scale metabolic model of Vibrio cholerae LMA3984-4. It holds 22 reactions and 30 genes.
The model assigns no subsystems; reactions are grouped by the KEGG pathway of their KEGG reaction, so a group may be only a fragment of its pathway. Arrows are two-way because the pipeline did not curate directions.

- D-fructofuranose 1,6-bisphosphate(4-) <=> D-glyceraldehyde 3-phosphate + glycerone phosphate in the intracellular. D-fructose-1,6-bisphosphate D-glyceraldehyde-3-phosphate-lyase (glycerone-phosphate-forming) (EC 4.1.2.13), encoded by VCLMA_A0436.
- H(+) + D-fructofuranose 1,6-bisphosphate(4-) + ADP <=> ATP + beta-D-fructofuranose 6-phosphate(2-) in the intracellular. ATP:D-fructose-6-phosphate 1-phosphotransferase (EC 2.7.1.11), encoded by VCLMA_A2379 or VCLMA_A2241 or VCLMA_A2378.
- H2O + D-fructofuranose 1,6-bisphosphate(4-) <=> beta-D-fructofuranose 6-phosphate(2-) + phosphate in the intracellular. D-Fructose-1,6-bisphosphate 1-phosphohydrolase (EC 3.1.3.11), encoded by VCLMA_A2241 or VCLMA_A2378 or VCLMA_A2379.
- diphosphate(3-) + AMP + acetyl-CoA(4-) <=> CoA + acetate + ATP in the intracellular. Acetate:CoA ligase (AMP-forming) (EC 6.2.1.1), encoded by VCLMA_A0262.
- acetyl phosphate(2-) + ADP <=> acetate + ATP in the intracellular. ATP:acetate phosphotransferase (EC 2.7.2.1, 2.7.2.15), encoded by VCLMA_B0207.
- 2-oxoglutarate + O-phospho-L-serine <=> 3-phospho-hydroxypyruvate + L-glutamate in the intracellular. 3-Phosphoserine:2-oxoglutarate aminotransferase (EC 2.6.1.52), encoded by VCLMA_A1012.
- H(+) + NADH(2-) + 3-phospho-hydroxypyruvate <=> 3-phospho-D-glycerate + NAD(+) in the intracellular. 3-Phospho-D-glycerate:NAD+ 2-oxidoreductase (EC 1.1.1.95), encoded by VCLMA_A2183 or VCLMA_B0420.
- 3-phospho-D-glycerate <=> 2-phospho-D-glycerate in the intracellular. 2-Phospho-D-glycerate 2,3-phosphomutase (EC 5.4.2.1, 5.4.2.4), encoded by VCLMA_A0295 or VCLMA_A1087.
- H2O + phosphoenolpyruvate <=> 2-phospho-D-glycerate in the intracellular. 2-phospho-D-glycerate hydro-lyase (phosphoenolpyruvate-forming) (EC 4.2.1.11), encoded by VCLMA_A2151.
- H(+) + NADH(2-) + oxaloacetate <=> NAD(+) + (S)-malate in the intracellular. (S)-malate:NAD+ oxidoreductase (EC 1.1.1.299, 1.1.1.37, 1.1.1.38), encoded by VCLMA_A0390.
- formate + NAD(+) <=> NADH(2-) + CO(2) in the intracellular. Formate:NAD+ oxidoreductase (EC 1.2.1.2), encoded by VCLMA_A1309 or VCLMA_A1310.
- H(+) + oxaloacetate + phosphate <=> CO(2) + H2O + phosphoenolpyruvate in the intracellular. phosphate:oxaloacetate carboxy-lyase (adding phosphate;phosphoenolpyruvate-forming) (EC 4.1.1.31), encoded by VCLMA_A2340 or VCLMA_A2427.
- H(+) + CO(2) + reduced ferredoxin + acetyl-CoA(4-) <=> CoA + oxidized ferredoxin + pyruvate in the intracellular. pyruvate:ferredoxin 2-oxidoreductase (CoA-acetylating) (EC 1.2.7.-, 1.2.7.1), encoded by VCLMA_A2116 or VCLMA_A2118 or VCLMA_A2333 or VCLMA_B0327.
- H2O + pyruvate + ATP <=> 2 H(+) + AMP + phosphoenolpyruvate + phosphate in the intracellular. ATP:pyruvate,water phosphotransferase (EC 2.7.9.2), encoded by VCLMA_B0741 or VCLMA_A0442 or VCLMA_A1747 or VCLMA_B0493.
- formate + NADP(+) <=> CO(2) + NADPH in the intracellular. formate:NADP+ oxidoreductase (EC 1.2.1.2, 1.2.1.43), encoded by VCLMA_A1309 or VCLMA_A1310.
- H(+) + NADH(2-) + formaldehyde <=> methanol + NAD(+) in the intracellular. methanol:NAD+ oxidoreductase (EC 1.1.1.244), encoded by VCLMA_A1354.
- hydrogen peroxide + formaldehyde <=> methanol + dioxygen in the intracellular. Methanol:oxygen oxidereductase (EC 1.1.3.13), encoded by VCLMA_A1354.
- 2 H(+) + 2 ferrocytochrome c + formaldehyde <=> methanol + 2 ferricytochrome c in the intracellular. methanol:ferricytochrome-c oxidoreductase (EC 1.1.2.7), encoded by VCLMA_A1354.
- H2O + O-phospho-L-serine <=> L-serine + phosphate in the intracellular. O-phospho-L-serine phosphohydrolase (EC 3.1.3.2, 3.1.3.26, 3.1.3.3, 3.1.3.8), encoded by VCLMA_A2056.
- L-serine + glyoxylate <=> glycine + 3-hydroxypyruvate in the intracellular. L-Serine:glyoxylate aminotransferase (EC 2.6.1.45), encoded by VCLMA_A0350 or VCLMA_A0803 or VCLMA_B0247.
- (6R)-5,10-methylenetetrahydrofolate + H2O + glycine <=> L-serine + (6S)-5,6,7,8-tetrahydrofolate in the intracellular. 5,10-Methylenetetrahydrofolate:glycine hydroxymethyltransferase (EC 2.1.2.1), encoded by VCLMA_A0803 or VCLMA_B0247.
- H2O + glycine + 5,10-methylenetetrahydromethanopterin(3-) <=> L-serine + 5,6,7,8-tetrahydromethanopterin(3-) in the intracellular. 5,10-methylenetetrahydromethanopterin:glycine hydroxymethyltransferase (EC 2.1.2.-, 2.1.2.1), encoded by VCLMA_A0803 or VCLMA_B0247.

Genes: VCLMA_A0436, VCLMA_A2151, VCLMA_A0295, VCLMA_A1087, VCLMA_A2379, VCLMA_A2241, VCLMA_A2378, VCLMA_A0262, VCLMA_A0390, VCLMA_A0350, VCLMA_A0803, VCLMA_B0247, VCLMA_A2183, VCLMA_B0420, VCLMA_A1012, VCLMA_A2056, VCLMA_B0207, VCLMA_A2340, VCLMA_A2427, VCLMA_B0741, VCLMA_A0442, VCLMA_A1747, VCLMA_B0493, VCLMA_A1309, VCLMA_A1310, VCLMA_A1354, VCLMA_A2116, VCLMA_A2118, VCLMA_A2333, VCLMA_B0327